Purine metabolism in Corynebacterium doosanense CAU 212 = DSM 45436
Subsystem of KBase model GCF_000767055.1, a genome-scale metabolic model of Corynebacterium doosanense CAU 212 = DSM 45436. It holds 48 reactions and 36 genes.
The model file names no subsystems; reactions are grouped by the subsystem or pathway that their identifiers have in BiGG, VMH, KEGG or MetaCyc, so a group may be only a fragment of its pathway.

- ATP + AMP + H+ ⇌ 2 ADP in the cytosol. ATP:AMP phosphotransferase (EC 2.7.4.3), encoded by CDOO_RS02870. KEGG R00127.
- H2O + AMP ⇌ ribose-5-phosphate + Adenine in the cytosol. AMP phosphoribohydrolase (EC 3.2.2.4), encoded by CDOO_RS00475. KEGG R00182.
- H2O + Adenosine ⇌ D-Ribose + Adenine in the cytosol. Adenosine ribohydrolase (EC 3.2.2.1, 3.2.2.7, 3.2.2.8), encoded by CDOO_RS08490. KEGG R01245.
- H2O + Xanthosine ⇌ D-Ribose + XAN in the cytosol. Xanthosine ribohydrolase (EC 3.2.2.1, 3.2.2.8), encoded by CDOO_RS08490. KEGG R02143.
- H2O + Inosine ⇌ D-Ribose + HYXN in the cytosol. Inosine ribohydrolase (EC 3.2.2.1, 3.2.2.2, 3.2.2.8), encoded by CDOO_RS08490. KEGG R01770.
- H2O + Guanosine ⇌ D-Ribose + Guanine in the cytosol. Guanosine ribohydrolase (EC 3.2.2.1, 3.2.2.8), encoded by CDOO_RS08490. KEGG R01677.
- PRPP + Guanine → PPi + H+ + GMP in the cytosol. GMP:diphosphate 5-phospho-alpha-D-ribosyltransferase (EC 2.4.2.22, 2.4.2.7, 2.4.2.8), encoded by CDOO_RS11490. KEGG R01229.
- H2O + GMP → Phosphate + Guanosine in the cytosol. Guanosine 5'-monophosphate phosphohydrolase (EC 3.1.3.5), encoded by CDOO_RS07750. KEGG R01227.
- ATP + H+ + GMP ⇌ ADP + GDP in the cytosol. ATP:GMP phosphotransferase (EC 2.7.4.8), encoded by CDOO_RS07530. KEGG R00332.
- PRPP + HYXN → PPi + H+ + IMP in the cytosol. IMP:diphosphate phospho-D-ribosyltransferase (EC 2.4.2.8), encoded by CDOO_RS11490. KEGG R01132.
- GTP + L-Aspartate + IMP → Phosphate + GDP + 2 H+ + Adenylosuccinate in the cytosol. IMP:L-aspartate ligase (GDP-forming) (EC 6.3.4.4), encoded by CDOO_RS11785. KEGG R01135.
- Adenylosuccinate ⇌ AMP + Fumarate in the cytosol. N6-(1,2-dicarboxyethyl)AMP AMP-lyase (fumarate-forming) (EC 4.3.2.2), encoded by CDOO_RS11145. KEGG R01083.
- SAICAR ⇌ H+ + Fumarate + AICAR in the cytosol. 1-(5'-Phosphoribosyl)-5-amino-4-(N-succinocarboxamide)-imidazole AMP-lyase (EC 4.3.2.2), encoded by CDOO_RS11145. KEGG R04559.
- 10-Formyltetrahydrofolate + AICAR ⇌ Tetrahydrofolate + FAICAR in the cytosol. 10-Formyltetrahydrofolate:5'-phosphoribosyl-5-amino-4-imidazolecarboxamide formyltransferase (EC 2.1.2.3), encoded by CDOO_RS04100. KEGG R04560.
- 10-Formyltetrahydrofolate + GAR ⇌ H+ + Tetrahydrofolate + N-Formyl-GAR in the cytosol. 10-Formyltetrahydrofolate:5'-phosphoribosylglycinamide formyltransferase (EC 2.1.2.2), encoded by CDOO_RS04095. KEGG R04325.
- H2O + ATP + L-Glutamine + N-Formyl-GAR → ADP + Phosphate + L-Glutamate + H+ + 5'-Phosphoribosylformylglycinamidine in the cytosol. 5'-Phosphoribosylformylglycinamide:L-glutamine amido-ligase (ADP-forming) (EC 6.3.5.3), encoded by CDOO_RS11110 and CDOO_RS11115 and CDOO_RS11105. KEGG R04463.
- ATP + 5'-Phosphoribosylformylglycinamidine ⇌ ADP + Phosphate + H+ + AIR in the cytosol. 2-(Formamido)-N1-(5-phosphoribosyl)acetamidine cyclo-ligase (ADP-forming) (EC 6.3.3.1), encoded by CDOO_RS11075. KEGG R04208.
- H2O + IMP ⇌ FAICAR in the cytosol. IMP 1,2-hydrolase (decyclizing) (EC 2.1.2.3, 3.5.4.10), encoded by CDOO_RS04100. KEGG R01127.
- H2O + IMP → Phosphate + Inosine in the cytosol. Inosine 5'-monophosphate phosphohydrolase (EC 3.1.3.5, 3.1.3.99), encoded by CDOO_RS07750. KEGG R01126.
- H2O + NAD + IMP ⇌ NADH + H+ + XMP in the cytosol. IMP:NAD+ oxidoreductase (EC 1.1.1.205), encoded by CDOO_RS05090 and CDOO_RS03090. KEGG R01130.
- H2O + ATP + L-Glutamine + XMP → PPi + AMP + L-Glutamate + 3 H+ + GMP in the cytosol. Xanthosine-5'-phosphate:L-glutamine amido-ligase (AMP-forming) (EC 6.3.5.2), encoded by CDOO_RS12180. KEGG R01231.
- H2O + XMP → Phosphate + Xanthosine in the cytosol. Xanthosine 5'-phosphate phosphohydrolase (EC 3.1.3.5), encoded by CDOO_RS07750. KEGG R02719.
- H2O + NAD + HYXN ⇌ NADH + H+ + XAN in the cytosol. hypoxanthine:NAD+ oxidoreductase (EC 1.17.1.4), encoded by CDOO_RS01035. KEGG R01768.
- H2O + NAD + XAN → NADH + H+ + Urate in the cytosol. xanthine:NAD+ oxidoreductase (EC 1.1.1.204, 1.17.1.4), encoded by CDOO_RS01035. KEGG R02103.
- PRPP + XAN → PPi + H+ + XMP in the cytosol. XMP:pyrophosphate phosphoribosyltransferase (EC 2.4.2.22, 2.4.2.8), encoded by CDOO_RS11490. KEGG R02142.
- PRPP + Adenine → PPi + AMP + H+ in the cytosol. AMP:diphosphate phospho-D-ribosyltransferase (EC 2.4.2.7, 2.4.2.8), encoded by CDOO_RS07760. KEGG R00190.
- H+ + 5'-Phosphoribosyl-4-carboxy-5-aminoimidazole → CO2 + AIR in the cytosol. 1-(5-Phospho-D-ribosyl)-5-amino-4-imidazolecarboxylate carboxy-lyase (EC 4.1.1.21), encoded by (CDOO_RS03435 and CDOO_RS03440) or CDOO_RS03435 or CDOO_RS03440. KEGG R04209.
- H2O + dGMP → Phosphate + Deoxyguanosine in the cytosol. 2'-Deoxyguanosine 5'-monophosphate phosphohydrolase (EC 3.1.3.5), encoded by CDOO_RS07750. KEGG R01968.
- 5-Hydroxy-2-oxo-4-ureido-2,5-dihydro-1H-imidazole-5-carboxylate → CO2 + (R)-Allantoin in the cytosol. rxn04457, no gene assigned. KEGG R06605.
- H2O + L-Glutamine + PRPP → PPi + L-Glutamate + H+ + 5-Phosphoribosylamine in the cytosol. 5-phosphoribosylamine:diphosphate phospho-alpha-D-ribosyltransferase (glutamate-amidating) (EC 2.4.2.14), encoded by CDOO_RS11080. KEGG R01072.
- ATP + Glycine + 5-Phosphoribosylamine → ADP + Phosphate + H+ + GAR in the cytosol. 5-Phospho-D-ribosylamine:glycine ligase (ADP-forming) (EC 6.3.4.13), encoded by CDOO_RS11155. KEGG R04144.
- ATP + GDP ⇌ ADP + GTP in the cytosol. ATP:GDP phosphotransferase (EC 2.7.4.6), encoded by CDOO_RS10225. KEGG R00330.
- H2O + AMP → Phosphate + Adenosine in the cytosol. Adenosine 5'-monophosphate phosphohydrolase (EC 3.1.3.5), encoded by CDOO_RS07750. KEGG R00183.
- H2O + H+ + Adenosine → NH3 + Inosine in the cytosol. Adenosine aminohydrolase (EC 3.5.4.4), encoded by CDOO_RS03280. KEGG R01560.
- ATP + H+ + dGMP ⇌ ADP + dGDP in the cytosol. ATP:(d)GMP phosphotransferase (EC 2.7.4.12, 2.7.4.8), encoded by CDOO_RS07530. KEGG R02090.
- ATP + dGDP ⇌ ADP + dGTP in the cytosol. ATP:dGDP phosphotransferase (EC 2.7.4.6), encoded by CDOO_RS10225. KEGG R01857.
- ATP + L-Aspartate + 5'-Phosphoribosyl-4-carboxy-5-aminoimidazole → ADP + Phosphate + H+ + SAICAR in the cytosol. 1-(5-Phosphoribosyl)-5-amino-4-carboxyimidazole:L-aspartate ligase (ADP-forming) (EC 6.3.2.6), encoded by CDOO_RS11140. KEGG R04591.
- ATP + IDP ⇌ ADP + ITP in the cytosol. ATP:IDP phosphotransferase (EC 2.7.4.6), encoded by CDOO_RS10225. KEGG R00722.
- H2O + ADPribose → AMP + 2 H+ + ribose-5-phosphate in the cytosol. ADPribose ribophosphohydrolase (EC 3.6.1.-, 3.6.1.13, 3.6.1.21), encoded by CDOO_RS06395 and CDOO_RS06835. KEGG R01054_C00117xC03736.
- ADP + trdrd → H2O + dADP + trdox in the cytosol. 2'-Deoxyadenosine 5'-diphosphate:oxidized-thioredoxin 2'-oxidoreductase (EC 1.17.4.1), encoded by CDOO_RS10815 and CDOO_RS10820 and CDOO_RS10805. KEGG R02017.
- ATP + H+ + dAMP ⇌ ADP + dADP in the cytosol. ATP:dAMP phosphotransferase (EC 2.7.4.11, 2.7.4.3), encoded by CDOO_RS02870. KEGG R01547.
- ATP + dADP ⇌ ADP + dATP in the cytosol. ATP:dADP phosphotransferase (EC 2.7.4.6), encoded by CDOO_RS10225. KEGG R01137.
- ATP + Sulfate ⇌ PPi + APS in the cytosol. ATP:sulfate adenylyltransferase (EC 2.7.7.4), encoded by CDOO_RS12070 or CDOO_RS12065. KEGG R00529.
- ATP + GTP ⇌ AMP + 2 H+ + Guanosine 5'-triphosphate,3'-diphosphate in the cytosol. ATP:GTP 3'-diphosphotransferase (EC 2.7.6.5), encoded by CDOO_RS07755. KEGG R00429.
- ATP → PPi + H+ + cAMP in the cytosol. ATP diphosphate-lyase (cyclizing; 3',5'-cyclic-AMP-forming) (EC 4.6.1.1), encoded by (CDOO_RS07710 and CDOO_RS01670) or (CDOO_RS07710 and CDOO_RS01670). KEGG R00089.
- H2O + dAMP → Phosphate + Deoxyadenosine in the cytosol. 2'-Deoxyadenosine 5'-monophosphate phosphohydrolase (EC 3.1.3.5), encoded by CDOO_RS07750. KEGG R02088.
- H2O + H+ + Deoxyadenosine → NH3 + Deoxyinosine in the cytosol. Deoxyadenosine aminohydrolase (EC 3.5.4.4), encoded by CDOO_RS03280. KEGG R02556.
- GDP + trdrd → H2O + dGDP + trdox in the cytosol. 2'-Deoxyguanosine 5'-diphosphate:oxidized-thioredoxin 2'-oxidoreductase (EC 1.17.4.1), encoded by CDOO_RS10815 and CDOO_RS10820 and CDOO_RS10805. KEGG R02019.

Genes: CDOO_RS11490, CDOO_RS11145, CDOO_RS01035, CDOO_RS02870, CDOO_RS07750, CDOO_RS00475, CDOO_RS03435, CDOO_RS03440, CDOO_RS12180, CDOO_RS08490, CDOO_RS07760, CDOO_RS11080, CDOO_RS10225, CDOO_RS11785, CDOO_RS07530, CDOO_RS11140, CDOO_RS04100, CDOO_RS06395, CDOO_RS06835, CDOO_RS11155, CDOO_RS10815, CDOO_RS10820, CDOO_RS10805, CDOO_RS12070, CDOO_RS12065, CDOO_RS07755, CDOO_RS07710, CDOO_RS01670, CDOO_RS11075, CDOO_RS05090, CDOO_RS03090, CDOO_RS11110, CDOO_RS11115, CDOO_RS11105, CDOO_RS04095, CDOO_RS03280